Fatty acid biosynthesis in an organism or community that the file does not name
Subsystem of gapfilled_cpd00067_c0 (C-CoMP-STC/GEM-mit1002), a genome-scale metabolic model of an organism or community that the file does not name. It holds 35 reactions and 18 genes.
The model file names no subsystems; reactions are grouped by the subsystem or pathway that their identifiers have in BiGG, VMH, KEGG or MetaCyc, so a group may be only a fragment of its pathway.

- (R)-3-Hydroxyoctanoyl-[acyl-carrier protein] <-> H2O + (2E)-Octenoyl-[acp] in the cytosol. (3R)-3-Hydroxybutanoyl-[acyl-carrier-protein] hydro-lyase (EC 2.3.1.85, 2.3.1.86, 4.2.1.58), encoded by 1960 or 988.
- NADH + H+ + (2E)-Octenoyl-[acp] -> NAD + Octanoyl-ACP in the cytosol. Octanoyl-[acyl-carrier protein]:malonyl-CoA C-acyltransferase(decarboxylating, oxoacyl- and enoyl-reducing) (EC 1.3.1.9, 2.3.1.86), encoded by 3377.
- Octanoyl-ACP + Malonyl-acyl-carrierprotein- -> CO2 + 3-oxodecanoyl-acp + ACP in the cytosol. Octanoyl-[acyl-carrier protein]:malonyl-[acyl-carrier-protein] C-acyltransferase (decarboxylating) (EC 2.3.1.179, 2.3.1.180, 2.3.1.41), encoded by 2453 or 1666.
- NADP + (R)-3-Hydroxydecanoyl-[acyl-carrier protein] <-> NADPH + H+ + 3-oxodecanoyl-acp in the cytosol. (3R)-3-Hydroxydecanoyl-[acyl-carrier-protein]:NADP+ oxidoreductase (EC 1.1.1.100, 2.3.1.85, 2.3.1.86), encoded by 1664.
- CoA + H+ + hexadecanoyl-acp <-> Palmitoyl-CoA + ACP in the cytosol. [Acyl-carrier-protein] acetyltransferase, encoded by 1663.
- H+ + Malonyl-CoA + ACP <-> CoA + Malonyl-acyl-carrierprotein- in the cytosol. Malonyl-CoA:[acyl-carrier-protein] S-malonyltransferase (EC 2.3.1.39, 2.3.1.85, 2.3.1.86), encoded by 1665 or 1663.
- Butyryl-ACP + Malonyl-acyl-carrierprotein- -> CO2 + 3-Oxohexanoyl-[acp] + ACP in the cytosol. butyryl-[acyl-carrier protein]:malonyl-[acyl-carrier-protein] C-acyltransferase (decarboxylating) (EC 2.3.1.179, 2.3.1.180, 2.3.1.41), encoded by 2453 or 1666.
- NADP + D-3-Hydroxyhexanoyl-[acp] <-> NADPH + 3-Oxohexanoyl-[acp] in the cytosol. (3R)-3-Hydroxyhexanoyl-[acyl-carrier-protein]:NADP+ oxidoreductase (EC 1.1.1.100, 2.3.1.85, 2.3.1.86), encoded by 1664.
- Acetyl-CoA + ACP <-> CoA + Acetyl-ACP in the cytosol. acetyl-CoA:[acyl-carrier-protein] S-acetyltransferase (EC 2.3.1.179, 2.3.1.180, 2.3.1.38), encoded by 1665.
- Malonyl-acyl-carrierprotein- + Acetyl-ACP -> CO2 + Acetoacetyl-ACP + ACP in the cytosol. Acyl-[acyl-carrier-protein]:malonyl-[acyl-carrier-protein] C-acyltransferase (decarboxylating) (EC 2.3.1.179, 2.3.1.180, 2.3.1.41), encoded by 2453 or 1666.
- NADP + (R)-3-Hydroxybutanoyl-[acyl-carrier protein] <-> NADPH + Acetoacetyl-ACP in the cytosol. (3R)-3-Hydroxybutanoyl-[acyl-carrier protein]:NADP+ oxidoreductase (EC 1.1.1.100, 2.3.1.85, 2.3.1.86), encoded by 1664.
- H+ + Hexanoyl-ACP + Malonyl-acyl-carrierprotein- -> CO2 + 3-oxooctanoyl-acp + ACP in the cytosol. hexanoyl-[acyl-carrier protein]:malonyl-[acyl-carrier-protein] C-acyltransferase (decarboxylating) (EC 2.3.1.179, 2.3.1.180, 2.3.1.41), encoded by 2453 or 1666.
- NADP + (R)-3-Hydroxyoctanoyl-[acyl-carrier protein] <-> NADPH + H+ + 3-oxooctanoyl-acp in the cytosol. (3R)-3-Hydroxyoctanoyl-[acyl-carrier-protein]:NADP+ oxidoreductase (EC 1.1.1.100, 2.3.1.85, 2.3.1.86), encoded by 1664.
- Acetyl-CoA + Malonyl-acyl-carrierprotein- -> CoA + CO2 + Acetoacetyl-ACP in the cytosol. FabH (EC 2.3.1.180), encoded by 1662.
- Decanoyl-ACP + Malonyl-acyl-carrierprotein- -> CO2 + 3-oxododecanoyl-acp + ACP in the cytosol. Decanoyl-[acyl-carrier protein]:malonyl-[acyl-carrier-protein] C-acyltransferase (decarboxylating) (EC 2.3.1.179, 2.3.1.180, 2.3.1.41), encoded by 2453 or 1666.
- NADP + D-3-Hydroxydodecanoyl-[acp] <-> NADPH + 3-oxododecanoyl-acp in the cytosol. (3R)-3-Hydroxydodecanoyl-[acyl-carrier-protein]:NADP+ oxidoreductase (EC 1.1.1.100, 2.3.1.85, 2.3.1.86), encoded by 1664.
- Dodecanoyl-ACP + Malonyl-acyl-carrierprotein- -> CO2 + 3-oxotetradecanoyl-acp + ACP in the cytosol. dodecanoyl-[acyl-carrier-protein]:malonyl-[acyl-carrier-protein] C-acyltransferase (decarboxylating) (EC 2.3.1.179, 2.3.1.180, 2.3.1.41), encoded by 2453 or 1666.
- NADP + HMA <-> NADPH + 3-oxotetradecanoyl-acp in the cytosol. (3R)-3-Hydroxytetradecanoyl-[acyl-carrier-protein]:NADP+ oxidoreductase (EC 1.1.1.100, 2.3.1.85, 2.3.1.86), encoded by 1664.
- Myristoyl-ACP + Malonyl-acyl-carrierprotein- -> CO2 + 3-oxohexadecanoyl-acp + ACP in the cytosol. Tetradecanoyl-[acyl-carrier protein]:malonyl-[acyl-carrier-protein] C-acyltransferase (decarboxylating) (EC 2.3.1.179, 2.3.1.180, 2.3.1.41), encoded by 2453 or 1666.
- NADP + R-3-hydroxypalmitoyl-acyl-carrierprotein- <-> NADPH + 3-oxohexadecanoyl-acp in the cytosol. (3R)-3-Hydroxypalmitoyl-[acyl-carrier-protein]:NADP+ oxidoreductase (EC 1.1.1.100, 2.3.1.85, 2.3.1.86), encoded by 1664.
- (R)-3-Hydroxybutanoyl-[acyl-carrier protein] <-> H2O + But-2-enoyl-[acyl-carrier protein] in the cytosol. (3R)-3-Hydroxybutanoyl-[acyl-carrier-protein] hydro-lyase (EC 4.2.1.58), encoded by 988 or 1960.
- NADH + 2 H+ + But-2-enoyl-[acyl-carrier protein] -> NAD + Butyryl-ACP in the cytosol. Butyryl-[acyl-carrier protein]:malonyl-CoA C-acyltransferase(decarboxylating, oxoacyl- and enoyl-reducing) (EC 1.3.1.9, 2.3.1.86), encoded by 3377.
- HMA <-> H2O + (2E)-Tetradecenoyl-[acp] in the cytosol. (3R)-3-Hydroxypalmitoyl-[acyl-carrier-protein] hydro-lyase (EC 2.3.1.85, 2.3.1.86, 4.2.1.59), encoded by 1960.
- NADH + 2 H+ + (2E)-Tetradecenoyl-[acp] -> NAD + Myristoyl-ACP in the cytosol. Tetradecanoyl-[acyl-carrier protein]:malonyl-CoA C-acyltransferase(decarboxylating, oxoacyl- and enoyl-reducing) (EC 1.3.1.9, 2.3.1.86), encoded by 3377.
- D-3-Hydroxyhexanoyl-[acp] <-> H2O + (2E)-Hexenoyl-[acp] in the cytosol. (3R)-3-Hydroxybutanoyl-[acyl-carrier-protein] hydro-lyase (EC 2.3.1.85, 2.3.1.86, 4.2.1.58), encoded by 988 or 1960.
- NADH + H+ + (2E)-Hexenoyl-[acp] -> NAD + Hexanoyl-ACP in the cytosol. Hexanoyl-[acyl-carrier protein]:malonyl-CoA C-acyltransferase(decarboxylating, oxoacyl- and enoyl-reducing) (EC 1.3.1.9, 2.3.1.86), encoded by 3377.
- ATP + CoA + Palmitate -> PPi + AMP + H+ + Palmitoyl-CoA in the cytosol. Palmitate:CoA ligase (AMP-forming) (EC 6.2.1.3), encoded by 2502 or 3251 or 2279 or 2454 or 744 or 2455 or 781.
- D-3-Hydroxydodecanoyl-[acp] <-> H2O + (2E)-Dodecenoyl-[acp] in the cytosol. (3R)-3-Hydroxybutanoyl-[acyl-carrier-protein] hydro-lyase (EC 2.3.1.85, 2.3.1.86, 4.2.1.58), encoded by 988 or 1960.
- NADH + 2 H+ + (2E)-Dodecenoyl-[acp] -> NAD + Dodecanoyl-ACP in the cytosol. Dodecanoyl-[acyl-carrier protein]:malonyl-CoA C-acyltransferase(decarboxylating, oxoacyl- and enoyl-reducing) (EC 1.3.1.9, 2.3.1.86), encoded by 3377.
- ATP + Acetyl-CoA + H2CO3 -> ADP + Phosphate + H+ + Malonyl-CoA in the cytosol. Acetyl-CoA:carbon-dioxide ligase (ADP-forming) (EC 6.4.1.2), encoded by 993 or 2443.
- R-3-hydroxypalmitoyl-acyl-carrierprotein- <-> H2O + (2E)-Hexadecenoyl-[acp] in the cytosol. (3R)-3-Hydroxypalmitoyl-[acyl-carrier-protein] hydro-lyase (EC 2.3.1.85, 2.3.1.86, 4.2.1.61), encoded by 988 or 1960.
- NADH + H+ + (2E)-Hexadecenoyl-[acp] -> NAD + hexadecanoyl-acp in the cytosol. Hexadecanoyl-[acyl-carrier protein]:malonyl-CoA C-acyltransferase(decarboxylating, oxoacyl- and enoyl-reducing) (EC 1.3.1.9, 2.3.1.86), encoded by 3377.
- (R)-3-Hydroxydecanoyl-[acyl-carrier protein] <-> H2O + H+ + (2E)-Decenoyl-[acp] in the cytosol. (3R)-3-Hydroxybutanoyl-[acyl-carrier-protein] hydro-lyase (EC 2.3.1.85, 2.3.1.86, 4.2.1.58), encoded by 1960.
- NADH + 2 H+ + (2E)-Decenoyl-[acp] -> NAD + Decanoyl-ACP in the cytosol. Decanoyl-[acyl-carrier protein]:malonyl-CoA C-acyltransferase(decarboxylating, oxoacyl- and enoyl-reducing) (EC 1.3.1.9, 2.3.1.86), encoded by 3377.
- (2E)-Decenoyl-[acp] <-> cis-3-Decenoyl-[acyl-carrier protein] in the cytosol. decenoyl-[acyl-carrier-protein] delta2-trans-delta3-cis-isomerase (EC 5.3.3.14), encoded by 1960 or 1960.